# Cardiolipin Biosynthesis CL(18:2(9Z,12Z)/16:1(9Z)/20:2(11Z,14Z)/20:4(5Z,8Z,11Z,14Z)) (PW300526)

Organism: Mus musculus
Category: Metabolic
Propagated by homology from PW218818

## Description
Cardiolipin (CL) is an important component of the inner mitochondrial membrane where it constitutes about 20% of the total lipid composition. It is essential for the optimal function of numerous enzymes that are involved in mitochondrial energy metabolism (Wikipedia). Cardiolipin biosynthesis occurs mainly in the mitochondria, but there also exists an alternative synthesis route for CDP-diacylglycerol that takes place in the endoplasmic reticulum. This second route may supplement this pathway. All membrane-localized enzymes are coloured dark green in the image. First, dihydroxyacetone phosphate (or glycerone phosphate) from glycolysis is used by the cytosolic enzyme glycerol-3-phosphate dehydrogenase [NAD(+)] to synthesize sn-glycerol 3-phosphate. Second, the mitochondrial outer membrane enzyme glycerol-3-phosphate acyltransferase esterifies an acyl-group to the sn-1 position of sn-glycerol 3-phosphate to form 1-acyl-sn-glycerol 3-phosphate (lysophosphatidic acid or LPA). Third, the enzyme 1-acyl-sn-glycerol-3-phosphate acyltransferase converts LPA into phosphatidic acid (PA or 1,2-diacyl-sn-glycerol 3-phosphate) by esterifying an acyl-group to the sn-2 position of the glycerol backbone. PA is then transferred to the inner mitochondrial membrane to continue cardiolipin synthesis. Fourth, magnesium-dependent phosphatidate cytidylyltransferase catalyzes the conversion of PA into CDP-diacylglycerol. Fifth, CDP-diacylglycerol--glycerol-3-phosphate 3-phosphatidyltransferase synthesizes phosphatidylglycerophosphate (PGP). Sixth, phosphatidylglycerophosphatase and protein-tyrosine phosphatase dephosphorylates PGP to form phosphatidylglycerol (PG). Last, cardiolipin synthase catalyzes the synthesis of cardiolipin by transferring a phosphatidyl group from a second CDP-diacylglycerol to PG. It requires a divalent metal cation cofactor.

## Proteins
Glycerol-3-phosphate dehydrogenase [NAD(+)], cytoplasmic (Gpd1, P13707); Glycerol-3-phosphate dehydrogenase [NAD(+)], cytoplasmic (Gpd1, Q5DTS5); 1-Acyl-sn-glycerol-3-phosphate acyltransferase epsilon (Agpat5, Q9D1E8); 1-acyl-sn-glycerol-3-phosphate acyltransferase epsilon (Agpat5, Q8CGN6); Phosphatidate cytidylyltransferase 2 (Cds2, Q99L43); Phosphatidate cytidylyltransferase 2 (Cds2, Q6NSU1); CDP-diacylglycerol--glycerol-3-phosphate 3-phosphatidyltransferase, mitochondrial (Pgs1, Q8BHF7); CDP-diacylglycerol--glycerol-3-phosphate 3-phosphatidyltransferase, mitochondrial (Pgs1, Q8R4R7); Phosphatidylglycerophosphatase and protein-tyrosine phosphatase 1 (Ptpmt1, Q66GT5); Phosphatidylglycerophosphatase and protein-tyrosine phosphatase 1 (Ptpmt1, Q9D622); Glycerol-3-phosphate acyltransferase; Cardiolipin synthase

## Genes in the diagram
Gpam, Crls1

## Metabolites
CDP-DG(18:2(9Z,12Z)/16:1(9Z)); Coenzyme A; Cytidine monophosphate; Cytidine triphosphate; Dihydroxyacetone phosphate; Glycerol 3-phosphate; Hydrogen Ion; Linoleoyl-CoA; LysoPA(18:2(9Z,12Z)/0:0); NAD; NADH; PA(18:2(9Z,12Z)/16:1(9Z)); Palmitoleyl-CoA; PG(16:0/16:0); PGP(18:2(9Z,12Z)/16:1(9Z)); Phosphate; Pyrophosphate; Water

## Reactions among these elements
1. Dihydroxyacetone phosphate + NADH => Glycerol 3-phosphate + NAD; enzyme: Glycerol-3-phosphate dehydrogenase [NAD(+)], cytoplasmic (Gpd1)
2. Linoleoyl-CoA + Glycerol 3-phosphate => Coenzyme A + LysoPA(18:2(9Z,12Z)/0:0); enzyme: Glycerol-3-phosphate acyltransferase (Gpam), glycerol-3-phosphate acyltransferase
3. LysoPA(18:2(9Z,12Z)/0:0) + Palmitoleyl-CoA => PA(18:2(9Z,12Z)/16:1(9Z)) + Coenzyme A; enzyme: 1-Acyl-sn-glycerol-3-phosphate acyltransferase epsilon (Agpat5)
4. Cytidine triphosphate + PA(18:2(9Z,12Z)/16:1(9Z)) => Pyrophosphate + CDP-DG(18:2(9Z,12Z)/16:1(9Z)); enzyme: Phosphatidate cytidylyltransferase 2 (Cds2)
5. CDP-DG(18:2(9Z,12Z)/16:1(9Z)) + Glycerol 3-phosphate => PGP(18:2(9Z,12Z)/16:1(9Z)) + Cytidine monophosphate; enzyme: CDP-diacylglycerol--glycerol-3-phosphate 3-phosphatidyltransferase, mitochondrial (Pgs1)